Model Exported from COBRA Toolbox (emilpaulitz/PCM): MetaCyc:L-tyrosine degradation I
Organism: an organism or community that the file does not name
3 reactions and 17 genes.

1. L-tyrosine:2-oxoglutarate aminotransferase, EC 2.6.1.1, 2.6.1.9
   alpha-Ketoglutarate, 2-Oxoglutarate + H+, proton + L-Tyrosine <=> Glutamate + 3-(4-Hydroxyphenyl)pyruvate  (chloroplast)
   Genes: LOC120070262 or LOC120073366 or LOC120074959 or LOC120086745 or lcl_NC_052352.1_prot_XP_038883998.1_34 or lcl_NC_052352.1_prot_XP_038883999.1_33 or lcl_NC_052357.1_prot_XP_038897549.1_2426

2. 4-hydroxyphenylpyruvate:oxygen oxidoreductase (hydroxylating,decarboxylating); 1.13.11.27
   O2, oxygen + 3-(4-Hydroxyphenyl)pyruvate => CO2, carbon dioxide + Homogentisate  (chloroplast)
   Genes: AT1G06570

3. 4-fumarylacetoacetate fumarylhydrolase, EC 3.7.1.2
   2 H+, proton + Fumarate + Acetoacetate => H2O, water + 4-Fumarylacetoacetate  (chloroplast)
   Genes: GRMZM2G177937_T02.CDS or GRMZM2G177937_T01.CDS or GRMZM2G177937_T03.CDS or GRMZM2G088305_T01.CDS or GRMZM2G029566_T02.CDS or GRMZM2G093359_T02.CDS or GRMZM2G029566_T01.CDS or GRMZM2G093359_T01.CDS or GRMZM2G029566_T03.CDS
   Note: Evidence and GPR from Uniprot or BRENDA